One subsystem of AGORA2 Bacillus cereus AND1407, a genome-scale metabolic model of Bacillus cereus AND1407, version 2.01: 11 reactions and 12 genes.

- N6-(1,2-Dicarboxyethyl)-AMP ⇌ AMP + Fumarate in the cytosol. adenylsuccinate lyase (EC 4.3.2.2), encoded by (WP_000625677.1 or IC5_RS24220) or (WP_000625677.1 or IC5_RS24220).
- (S)-2-[5-Amino-1-(5-phospho-D-ribosyl)imidazole-4-carboxamido]succinate ⇌ 5-Amino-1-(5-Phospho-D-ribosyl)imidazole-4-carboxamide + Fumarate in the cytosol. adenylosuccinate lyase (EC 4.3.2.2), encoded by (WP_000625677.1 or IC5_RS24220) or (IC5_RS24220 or WP_000625677.1).
- 10-Formyltetrahydrofolate + 5-Amino-1-(5-Phospho-D-ribosyl)imidazole-4-carboxamide ⇌ 5-Formamido-1-(5-phospho-D-ribosyl)imidazole-4-carboxamide + 5,6,7,8-Tetrahydrofolate in the cytosol. Phosphoribosylaminoimidazolecarboxamide Formyltransferase (EC 2.1.2.3), encoded by 1053166.3.4876_12.peg.
- H2O + IMP ⇌ 5-Formamido-1-(5-phospho-D-ribosyl)imidazole-4-carboxamide in the cytosol. IMP Cyclohydrolase (EC 2.1.2.3, 3.5.4.10), encoded by 1053166.3.4876_12.peg.
- L-glutamine + H2O + 5-Phospho-alpha-D-ribose 1-diphosphate → L-glutamate + Diphosphate + 5-Phospho-beta-D-ribosylamine in the cytosol. Glutamine Phosphoribosyldiphosphate Amidotransferase (EC 2.4.2.14), encoded by 1053166.3.4879.peg.
- ATP + Glycine + 5-Phospho-beta-D-ribosylamine → ADP + N1-(5-Phospho-D-ribosyl)glycinamide + H+ + phosphate in the cytosol. phosphoribosylglycinamide synthetase (EC 6.3.4.13), encoded by 1053166.3.4875.peg.
- 10-Formyltetrahydrofolate + N1-(5-Phospho-D-ribosyl)glycinamide → N2-Formyl-N1-(5-phospho-D-ribosyl)glycinamide + H+ + 5,6,7,8-Tetrahydrofolate in the cytosol. phosphoribosylglycinamide formyltransferase, irreversible (EC 2.1.2.2), encoded by 1053166.3.4877_3.peg.
- ATP + N2-Formyl-N1-(5-phospho-D-ribosyl)glycinamide + L-glutamine + H2O → ADP + 2-(Formamido)-N1-(5-phospho-D-ribosyl)acetamidine + L-glutamate + H+ + phosphate in the cytosol. Phosphoribosylformylglycinamidine Synthase (EC 6.3.5.3), encoded by 1053166.3.4880_5.peg or 1053166.3.4881_6.peg or 1053166.3.4882_7.peg.
- ATP + 2-(Formamido)-N1-(5-phospho-D-ribosyl)acetamidine → ADP + 5-amino-1-(5-phospho-D-ribosyl)imidazole + 2 H+ + phosphate in the cytosol. phosphoribosylaminoimidazole synthase (EC 6.3.3.1), encoded by 1053166.3.4878_8.peg.
- 5-amino-1-(5-phospho-D-ribosyl)imidazole + ATP + Bicarbonate → 5-amino-1-(5-phospho-D-ribosyl)imidazole-4-carboxylate + ADP + H+ + phosphate in the cytosol. Phosphoribosylaminoimidazole carboxylase (EC 4.1.1.21), encoded by 1053166.3.4885_9.peg.
- 5-amino-1-(5-phospho-D-ribosyl)imidazole-4-carboxylate + L-aspartate + ATP → (S)-2-[5-Amino-1-(5-phospho-D-ribosyl)imidazole-4-carboxamido]succinate + ADP + H+ + phosphate in the cytosol. phosphoribosylaminoimidazolesuccinocarboxamide synthase (EC 6.3.2.6), encoded by 1053166.3.4883_10.peg.

Genes: WP_000625677.1, IC5_RS24220, 1053166.3.4876_12.peg, 1053166.3.4885_9.peg, 1053166.3.4877_3.peg, 1053166.3.4879.peg, 1053166.3.4875.peg, 1053166.3.4878_8.peg, 1053166.3.4883_10.peg, 1053166.3.4880_5.peg, 1053166.3.4881_6.peg, 1053166.3.4882_7.peg

Subsystem: Purine synthesis